Fructose and mannose metabolism in Rhodococcus equi ATCC 33707
Subsystem of AGORA2 Rhodococcus equi ATCC 33707, a genome-scale metabolic model of Rhodococcus equi ATCC 33707, version 2.01. It holds 10 reactions and 11 genes.

- ATP + L-fucose => ADP + L-Fucose 1-phosphate + proton in the cytosol. Fucokinase (EC 2.7.1.52), encoded by g.26854.CDS.1006.
- D-Mannose 1-phosphate <=> D-Mannose 6-phosphate in the cytosol. Phosphomannomutase (EC 5.4.2.8), encoded by g.26854.CDS.3274 or g.26854.CDS.3473.
- D-Mannose 6-phosphate <=> D-Fructose 6-phosphate in the cytosol. Mannose-6-Phosphate Isomerase (EC 5.3.1.8), encoded by g.26854.CDS.3349.
- D-Fructose 6-phosphate + hydrogenphosphate => Acetyl phosphate + D-Erythrose 4-phosphate + Water in the cytosol. D-Fructose-6-phosphate D-erythrose-4-phosphate-lyase (EC 4.1.2.22), encoded by g.26854.CDS.386.
- L-Rhamnulose 1-phosphate <=> Dihydroxyacetone phosphate + (S)-lactaldehyde in the cytosol. Rhamnulose-1-phosphate aldolase (EC 4.1.2.19), encoded by g.26854.CDS.386.
- D-Fructose 1-phosphate <=> Dihydroxyacetone phosphate + D-Glyceraldehyde in the cytosol. D-Fructose 1-Phosphate D-Glyceraldehyde-3-Phosphate-Lyase (EC 4.1.2.13), encoded by ((g.26854.CDS.1928)) or ((g.26854.CDS.3444)).
- ATP + D-Glyceraldehyde => ADP + Glyceraldehyde 3-phosphate + proton in the cytosol. Triokinase (EC 2.7.1.28), encoded by g.26854.CDS.4524.
- D-glucose <=> D-Fructose in the cytosol. xylose isomerase (EC 5.3.1.5), encoded by g.26854.CDS.3893.
- ATP + D-Fructose => ADP + D-Fructose 6-phosphate + proton in the cytosol. Hexokinase (D-Fructose:ATP) (EC 2.7.1.1, 2.7.1.4), encoded by g.26854.CDS.2275.
- ATP + D-Fructose => ADP + D-Fructose 1-phosphate + proton in the cytosol. Ketohexokinase (EC 2.7.1.3), encoded by g.26854.CDS.4378.